One subsystem of SRR9206504.asm1 (Gibbons-Lab/2021_microbiome_course_data), a genome-scale metabolic model of an organism or community that the file does not name: 4 reactions and 3 genes.
The model file names no subsystems; reactions are grouped by the subsystem or pathway that their identifiers have in BiGG, VMH, KEGG or MetaCyc, so a group may be only a fragment of its pathway.

1. Branched-chain-amino-acid transaminase
   (S)-3-Methyl-2-oxopentanoate + L-Glutamate <-> 2-Oxoglutarate + L-Isoleucine  (cytosol)
   Genes: k141_91_30

2. D-alanine transaminase, EC 2.6.1.21
   2-Oxoglutarate + D-Alanine <-> D-Glutamate + Pyruvate  (cytosol)
   Genes: k141_11_387

3. OIVD2E
   (S)-3-Methyl-2-oxopentanoate + Coenzyme A + 4 H+ + Nicotinamide adenine dinucleotide -> CO2 + 2-methylbutanoyl-CoA + Nicotinamide adenine dinucleotide - reduced  (cytosol)

4. VOR2bE
   3-Methyl-2-oxobutanoate + Coenzyme A + Oxidized ferredoxin -> CO2 + Reduced ferredoxin + H+ + Isobutyryl-CoA  (cytosol)
   Genes: k141_25_45

Subsystem: Stickland Reaction